# Valine, leucine and isoleucine degradation - Streptococcus equi subsp. equi 4047
KEGG pathway seu00280
Organism: Streptococcus equi subsp. equi 4047 (Prokaryotes > Bacteria > Bacilli > Streptococcus)
The steps and any description are KEGG's general ones. This genome's genes are matched to them by orthology.
Class: Metabolism > Amino acid metabolism

## Reactions
- L-Leucine <=> 4-Methyl-2-oxopentanoate. L-Leucine + 2-Oxoglutarate <=> 4-Methyl-2-oxopentanoate + L-Glutamate (R01090, EC 2.6.1.42). Catalysed by branched-chain amino acid aminotransferase: SEQ_1337.
- Enzyme N6-(dihydrolipoyl)lysine => Enzyme N6-(lipoyl)lysine. Enzyme N6-(dihydrolipoyl)lysine + NAD+ <=> Enzyme N6-(lipoyl)lysine + NADH + H+ (R07618, EC 1.8.1.4). Catalysed by dihydrolipoyl dehydrogenase: SEQ_1403.
- Acetyl-CoA <=> Acetoacetyl-CoA. 2 Acetyl-CoA <=> CoA + Acetoacetyl-CoA (R00238, EC 2.3.1.9). Catalysed by acetyl-CoA C-acetyltransferase: SEQ_1580, SEQ_1627.
- Acetyl-CoA + Acetoacetyl-CoA => (S)-3-Hydroxy-3-methylglutaryl-CoA. (S)-3-Hydroxy-3-methylglutaryl-CoA + CoA <=> Acetyl-CoA + H2O + Acetoacetyl-CoA (R01978, EC 2.3.3.10). Catalysed by hydroxymethylglutaryl-CoA synthase: SEQ_1109.
- L-Valine <=> 3-Methyl-2-oxobutanoic acid. L-Valine + 2-Oxoglutarate <=> 3-Methyl-2-oxobutanoic acid + L-Glutamate (R01214, EC 2.6.1.42). Catalysed by branched-chain amino acid aminotransferase: SEQ_1337.
- L-Isoleucine <=> (S)-3-Methyl-2-oxopentanoic acid. L-Isoleucine + 2-Oxoglutarate <=> (S)-3-Methyl-2-oxopentanoic acid + L-Glutamate (R02199, EC 2.6.1.42). Catalysed by branched-chain amino acid aminotransferase: SEQ_1337.
